Alanine, aspartate and glutamate metabolism - Pseudoalteromonas sp. CF6-2
KEGG pathway pscf00250
Organism: Pseudoalteromonas sp. CF6-2 (Prokaryotes > Bacteria > other Gammaproteobacteria > Pseudoalteromonas)
Projected from a reference pathway through KEGG orthologs, so not all of it need apply to this organism.
Only part of this genome's gene assignments is listed here.
Class: Metabolism > Amino acid metabolism

## Reactions
Succinate semialdehyde => Succinate. Succinate semialdehyde + NAD+ + H2O <=> Succinate + NADH + H+ (R00713, EC 1.2.1.16). Catalysed by succinate-semialdehyde dehydrogenase / glutarate-semialdehyde dehydrogenase: L3Q70_01600.
Succinate semialdehyde => Succinate. Succinate semialdehyde + NADP+ + H2O <=> Succinate + NADPH + H+ (R00714, EC 1.2.1.16, 1.2.1.79). Catalysed by succinate-semialdehyde dehydrogenase / glutarate-semialdehyde dehydrogenase: L3Q70_01600.
L-Glutamate <=> Ammonia + 2-Oxoglutarate. L-Glutamate + NADP+ + H2O <=> 2-Oxoglutarate + Ammonia + NADPH + H+ (R00248, EC 1.4.1.13, 1.4.1.4). Catalysed by glutamate dehydrogenase (NADP+): gdhA (L3Q70_08855); glutamate synthase (NADPH) large chain: gltB (L3Q70_06710).
L-Glutamine + 2-Oxoglutarate => L-Glutamate. 2 L-Glutamate + NADP+ <=> L-Glutamine + 2-Oxoglutarate + NADPH + H+ (R00114, EC 1.4.1.13). Catalysed by glutamate synthase (NADPH) large chain: gltB.
L-Glutamate => L-Glutamine. ATP + L-Glutamate + Ammonia <=> ADP + Orthophosphate + L-Glutamine (R00253, EC 6.3.1.2). Catalysed by glutamine synthetase: glnA (L3Q70_00990).
L-Glutamine => Ammonia + L-Glutamate. L-Glutamine + H2O <=> L-Glutamate + Ammonia (R00256, EC 3.5.1.2, 6.3.5.5). Catalysed by glutaminase: glsB (L3Q70_13615); carbamoyl-phosphate synthase large subunit: carB (L3Q70_06780); carbamoyl-phosphate synthase small subunit: carA (L3Q70_06775).
L-Glutamine => Carbamoyl phosphate. 2 ATP + L-Glutamine + HCO3- + H2O <=> 2 ADP + Orthophosphate + L-Glutamate + Carbamoyl phosphate (R00575, EC 6.3.5.5). Catalysed by carbamoyl-phosphate synthase large subunit: carB; carbamoyl-phosphate synthase small subunit: carA.
L-Glutamine => D-Glucosamine 6-phosphate. L-Glutamine + D-Fructose 6-phosphate <=> L-Glutamate + D-Glucosamine 6-phosphate (R00768, EC 2.6.1.16). Catalysed by glutamine---fructose-6-phosphate transaminase (isomerizing): glmS (L3Q70_16475).
L-Glutamine => 5-Phosphoribosylamine. 5-Phosphoribosylamine + Diphosphate + L-Glutamate <=> L-Glutamine + 5-Phospho-alpha-D-ribose 1-diphosphate + H2O (R01072, EC 2.4.2.14). Catalysed by amidophosphoribosyltransferase: purF (L3Q70_11155).
(S)-1-Pyrroline-5-carboxylate <=> L-Glutamate. (S)-1-Pyrroline-5-carboxylate + NAD+ + 2 H2O <=> L-Glutamate + NADH + H+ (R00707, EC 1.2.1.88). Catalysed by RHH-type transcriptional regulator, proline utilization regulon repressor / proline dehydrogenase / delta 1-pyrroline-5-carboxylate dehydrogenase: putA (L3Q70_13220).
(S)-1-Pyrroline-5-carboxylate <=> L-Glutamate. (S)-1-Pyrroline-5-carboxylate + NADP+ + 2 H2O <=> L-Glutamate + NADPH + H+ (R00708, EC 1.2.1.88). Catalysed by RHH-type transcriptional regulator, proline utilization regulon repressor / proline dehydrogenase / delta 1-pyrroline-5-carboxylate dehydrogenase: putA.
Pyruvate => L-Alanine. L-Alanine + NAD+ + H2O <=> Pyruvate + Ammonia + NADH + H+ (R00396, EC 1.4.1.1). Catalysed by alanine dehydrogenase: ald (L3Q70_08945).
L-Aspartate => Oxaloacetate. L-Aspartate + H2O + Oxygen <=> Oxaloacetate + Ammonia + Hydrogen peroxide (R00357, EC 1.4.3.16). Catalysed by L-aspartate oxidase: nadB (L3Q70_12175).
L-Aspartate => L-Asparagine. ATP + L-Aspartate + Ammonia <=> AMP + Diphosphate + L-Asparagine (R00483, EC 6.3.1.1). Catalysed by aspartate--ammonia ligase: asnA (L3Q70_02485).
L-Asparagine => L-Aspartate. L-Asparagine + H2O <=> L-Aspartate + Ammonia (R00485, EC 3.5.1.1). Catalysed by L-asparaginase: ansA (L3Q70_08775).
L-Aspartate <=> L-Asparagine. ATP + L-Aspartate + L-Glutamine + H2O <=> AMP + Diphosphate + L-Asparagine + L-Glutamate (R00578, EC 6.3.5.4). Catalysed by asparagine synthase (glutamine-hydrolysing): asnB (L3Q70_08105).
N6-(1,2-Dicarboxyethyl)-AMP => Fumarate. N6-(1,2-Dicarboxyethyl)-AMP <=> Fumarate + AMP (R01083, EC 4.3.2.2). Catalysed by adenylosuccinate lyase: purB (L3Q70_07705).
L-Aspartate => N-Carbamoyl-L-aspartate. Carbamoyl phosphate + L-Aspartate <=> Orthophosphate + N-Carbamoyl-L-aspartate (R01397, EC 2.1.3.2). Catalysed by aspartate carbamoyltransferase catalytic subunit: L3Q70_03860.
